One subsystem of AGORA2 Streptococcus pneumoniae SPN033038, a genome-scale metabolic model of Streptococcus pneumoniae SPN033038, version 2.01: 4 reactions and 4 genes.

1. Adenine Phosphoribosyltransferase, EC 2.4.2.7, 2.4.2.8
   Adenine + 5-Phospho-alpha-D-ribose 1-diphosphate => AMP + Diphosphate  (cytosol)
   Genes: SPN033038_RS02630

2. Guanine Phosphoribosyltransferase, EC 2.4.2.22, 2.4.2.7, 2.4.2.8
   Guanine + 5-Phospho-alpha-D-ribose 1-diphosphate => GMP + Diphosphate  (cytosol)
   Genes: SPN033038_RS05010

3. Hypoxanthine Phosphoribosyltransferase (Hypoxanthine), EC 2.4.2.8
   Hypoxanthine + 5-Phospho-alpha-D-ribose 1-diphosphate => IMP + Diphosphate  (cytosol)
   Genes: SPN033038_RS05010

4. uracil phosphoribosyltransferase, EC 2.4.2.9
   5-Phospho-alpha-D-ribose 1-diphosphate + uracil => Diphosphate + UMP  (cytosol)
   Genes: (SPN033038_RS09920 or SPN033038_RS01210) and SPN033038_RS01210

Subsystem: Nucleotide salvage pathway